One subsystem of AGORA2 Streptococcus pneumoniae PCS8106, a genome-scale metabolic model of Streptococcus pneumoniae PCS8106, version 2.01: 14 reactions and 10 genes.

1. 5-deoxyadenosine nuclosidase
   5-Deoxyadenosine + Water → 5-deoxyribose + Adenine  (cytosol)

2. Adenosylmethionine Decarboxylase, EC 4.1.1.50
   S-Adenosyl-L-methionine + proton → S-Adenosylmethioninamine + Carbon dioxide  (cytosol)

3. Arginine deiminase, EC 3.5.3.6
   L-arginine + Water → L-citrulline + Ammonium  (cytosol)
   Genes: PCS8106_RS03810

4. arginine decarboxylase, EC 4.1.1.19
   L-arginine + proton → agmatinium(2+) + Carbon dioxide  (cytosol)
   Genes: PCS8106_RS09425

5. Agmantine deiminase, EC 3.5.3.12
   agmatinium(2+) + Water → N-Carbamoylputrescine + Ammonium  (cytosol)
   Genes: PCS8106_RS09395

6. Carbamate kinase, EC 2.7.2.2
   ATP + Carbon dioxide + Ammonium ⇌ ADP + Carbamoyl phosphate + 2 proton  (cytosol)
   Genes: PCS8106_RS03800

7. L-Erythro-4-Hydroxyglutamate:2-Oxoglutarate Aminotransferase, EC 2.6.1.1
   2-Oxoglutarate + erythro-4-hydroxy-L-glutamate(1-) → 4-hydroxy-2-oxoglutarate(2-) + L-glutamate  (cytosol)
   Genes: PCS8106_RS12600

8. 2-dehydro-3-deoxy-phosphogluconate aldolase, EC 4.1.2.14
   4-hydroxy-2-oxoglutarate(2-) ⇌ glyoxylate + Pyruvate  (cytosol)
   Genes: PCS8106_RS08310 and PCS8106_RS08310

9. glutamate 5-kinase, EC 2.7.2.11
   ATP + L-glutamate → ADP + L-Glutamate 5-phosphate  (cytosol)
   Genes: 1159081.3.579.peg

10. Glutamate-5-semialdehyde dehydrogenase, reversible, EC 1.2.1.41
   L-Glutamate 5-phosphate + proton + Nicotinamide adenine dinucleotide phosphate - reduced ⇌ L-Glutamate 5-semialdehyde + Nicotinamide adenine dinucleotide phosphate + hydrogenphosphate  (cytosol)
   Genes: 1159081.3.578.peg

11. methylthioadenosine nucleosidase, EC 3.2.2.16
   5-Methylthioadenosine + Water → 5-Methylthio-D-ribose + Adenine  (cytosol)
   Genes: PCS8106_RS09040 and PCS8106_RS09040

12. ornithine transaminase, EC 2.6.1.13
   2-Oxoglutarate + Ornithine → L-Glutamate 5-semialdehyde + L-glutamate  (cytosol)

13. L-ProlineNADP+ 5-oxidoreductase, EC 1.5.1.2
   Nicotinamide adenine dinucleotide phosphate + L-proline ⇌ 1-Pyrroline-5-carboxylate + 2 proton + Nicotinamide adenine dinucleotide phosphate - reduced  (cytosol)
   Genes: PCS8106_RS09335

14. L-ProlineNAD+ 5-Oxidoreductase, EC 1.5.1.2, 1.5.99.8
   Nicotinamide adenine dinucleotide + L-proline → 1-Pyrroline-5-carboxylate + 2 proton + Nicotinamide adenine dinucleotide - reduced  (cytosol)
   Genes: PCS8106_RS09335

Subsystem: Arginine and proline metabolism